One subsystem of AGORA2 Campylobacter jejuni subsp jejuni DFVF1099, a genome-scale metabolic model of Campylobacter jejuni subsp jejuni DFVF1099, version 2.01: 16 reactions and 17 genes.

1. Acetyl Coenzyme A Synthetase, EC 6.2.1.1
   Acetate + ATP + Coenzyme A -> Acetyl-CoA + AMP + Diphosphate  (cytosol)
   Genes: CSQ_RS05180

2. alcohol dehydrogenase (ethanol), EC 1.1.1.1, 1.1.1.71
   Ethanol + Nicotinamide adenine dinucleotide <-> Acetaldehyde + proton + Nicotinamide adenine dinucleotide - reduced  (cytosol)
   Genes: CSQ_RS05235

3. Enolase, EC 4.2.1.11
   D-Glycerate 2-phosphate <-> Water + Phosphoenolpyruvate  (cytosol)
   Genes: 691336.3.768_3.peg

4. Pyruvate Kinase, EC 2.7.1.40
   ADP + proton + Phosphoenolpyruvate -> ATP + Pyruvate  (cytosol)
   Genes: 691336.3.1731_36.peg

5. L-Lactate Dehydrogenase, EC 1.1.1.27
   L-lactate + Nicotinamide adenine dinucleotide <-> proton + Nicotinamide adenine dinucleotide - reduced + Pyruvate  (cytosol)
   Genes: CSQ_RS09110

6. Fructose-Bisphosphate Aldolase, EC 4.1.2.13
   D-Fructose 1,6-bisphosphate <-> Dihydroxyacetone phosphate + Glyceraldehyde 3-phosphate  (cytosol)
   Genes: 691336.3.1130_5.peg or 691336.3.1131_5.peg

7. Triose-Phosphate Isomerase, EC 5.3.1.1
   Dihydroxyacetone phosphate <-> Glyceraldehyde 3-phosphate  (cytosol)
   Genes: 691336.3.376_45.peg

8. D-Glyceraldehyde-3-phosphate:NADP+ oxidoreductase(phosphorylating), EC 1.2.1.13, 1.2.1.59
   Glyceraldehyde 3-phosphate + Nicotinamide adenine dinucleotide phosphate + hydrogenphosphate <-> 3-Phospho-D-glyceroyl phosphate + proton + Nicotinamide adenine dinucleotide phosphate - reduced  (cytosol)
   Genes: 691336.3.224_12.peg or 691336.3.225_12.peg

9. Phosphoglycerate Kinase, EC 2.7.2.3
   3-Phospho-D-glycerate + ATP <-> 3-Phospho-D-glyceroyl phosphate + ADP  (cytosol)
   Genes: 691336.3.375_30.peg

10. Fructose-Bisphosphatase, EC 3.1.3.11
   D-Fructose 1,6-bisphosphate + Water -> D-Fructose 6-phosphate + hydrogenphosphate  (cytosol)
   Genes: 691336.3.1933_8.peg

11. beta-D-Glucose 6-phosphate ketol-isomerase, EC 5.3.1.9
   beta-D-glucose 6-phosphate <-> D-Fructose 6-phosphate  (cytosol)
   Genes: CSQ_RS05170

12. Glucose-6-Phosphate Isomerase, EC 5.3.1.9
   D-Glucose 6-phosphate <-> D-Fructose 6-phosphate  (cytosol)
   Genes: 691336.3.1054_27.peg

13. pyruvate dehydrogenase (dihydrolipoamide dehydrogenase), EC 1.8.1.4
   dihydrolipoamide + Nicotinamide adenine dinucleotide -> proton + lipoamide + Nicotinamide adenine dinucleotide - reduced  (cytosol)
   Genes: CSQ_RS02330

14. Phosphoglycerate Mutase, EC 5.4.2.1, 5.4.2.11, 5.4.2.12
   D-Glycerate 2-phosphate <-> 3-Phospho-D-glycerate  (cytosol)
   Genes: 691336.3.284_34.peg

15. Phosphoglucomutase, EC 5.4.2.2, 5.4.2.5, 5.4.2.8
   D-Glucose 1-phosphate <-> D-Glucose 6-phosphate  (cytosol)
   Genes: CSQ_RS01785

16. alpha-D-Glucose 6-phosphate ketol-isomerase, EC 5.3.1.9
   D-Glucose 6-phosphate <-> beta-D-glucose 6-phosphate  (cytosol)
   Genes: CSQ_RS05170

Genes: CSQ_RS05180, CSQ_RS05235, 691336.3.768_3.peg, 691336.3.1130_5.peg, 691336.3.1131_5.peg, 691336.3.1933_8.peg, CSQ_RS05170, 691336.3.224_12.peg, 691336.3.225_12.peg, CSQ_RS09110, CSQ_RS02330, 691336.3.1054_27.peg, 691336.3.375_30.peg, 691336.3.284_34.peg, CSQ_RS01785, 691336.3.1731_36.peg, 691336.3.376_45.peg

Subsystem: Glycolysis/gluconeogenesis